657317.3 (emmamglass/PATHGENN): Aminobenzoate degradation
Organism: Agathobacter rectalis M104/1
3 reactions and 5 genes.
The model file names no subsystems; reactions are grouped by the subsystem or pathway that their identifiers have in BiGG, VMH, KEGG or MetaCyc, so a group may be only a fragment of its pathway.
Identifiers like pstg:E8M01_18255 are KEGG genes, often of other species, which seem to stand in for this genome's matching genes.

- Vanillin + H2O + NAD <=> Vanillate + NADH + 2 H+ in the cytosol. vanillin:NAD oxidoreductase (EC 1.2.1.67), encoded by pstg:E8M01_18255.
- Benzamide + H2O => Benzoate + NH3 in the cytosol. Acylamide aminohydrolase (EC 3.5.1.4), encoded by vei:Veis_0353 or lagg:B0E33_10030 or mvq:MYVA_1393.
- Benzoyl phosphate + H2O => Phosphate + H+ + Benzoate in the cytosol. Benzoyl phosphate phosphohydrolase (EC 3.6.1.7), encoded by ert:EUR_31040.